Path2Models BMID000000141978: Alanine, aspartate and glutamate metabolism
Organism: Rickettsia akari (strain Hartford)
10 reactions and 4 genes.
The model assigns no subsystems; reactions are grouped by the KEGG pathway of their KEGG reaction, so a group may be only a fragment of its pathway. Arrows are two-way because the pipeline did not curate directions.

- 2 H(+) + succinate(2-) + NADPH <=> 4-oxobutanoate + H2O + NADP(+) in the intracellular. Succinate-semialdehyde:NADP+ oxidoreductase (EC 1.2.1.16, 1.2.1.79), encoded by A1C_03370. KEGG R00714.
- H(+) + 2-oxoglutarate + L-glutamine zwitterion + NADPH <=> NADP(+) + 2 L-glutamate in the intracellular. L-Glutamate:NADP+ oxidoreductase (transaminating) (EC 1.4.1.13), encoded by A1C_00650 or A1C_05635. KEGG R00114.
- oxaloacetate + L-glutamate <=> 2-oxoglutarate + L-aspartate(1-) in the intracellular. L-Aspartate:2-oxoglutarate aminotransferase (EC 2.6.1.1), encoded by A1C_00650. KEGG R00355.
- H2O + NAD(+) + L-glutamate <=> H(+) + NADH(2-) + NH4(+) + 2-oxoglutarate in the intracellular. L-glutamate:NAD+ oxidoreductase (deaminating) (EC 1.4.1.2, 1.4.1.3, 1.4.1.4), encoded by A1C_05635 or A1C_00650. KEGG R00243.
- H(+) + NADH(2-) + 2-oxoglutarate + L-glutamine zwitterion <=> NAD(+) + 2 L-glutamate in the intracellular. L-glutamate:NAD+ oxidoreductase (transaminating) (EC 1.4.1.14), encoded by A1C_00650 or A1C_05635. KEGG R00093.
- H(+) + L-glutamine zwitterion + ADP + phosphate <=> NH4(+) + ATP + L-glutamate in the intracellular. L-Glutamate:ammonia ligase (ADP-forming) (EC 6.3.1.2), encoded by A1C_03605. KEGG R00253.
- H2O + L-glutamine zwitterion <=> NH4(+) + L-glutamate in the intracellular. L-Glutamine amidohydrolase (EC 1.4.1.13, 1.4.7.1, 3.5.1.2, 3.5.1.38, 4.3.3.6, 6.3.5.4, 6.3.5.5), encoded by A1C_03605. KEGG R00256.
- H2O + NADP(+) + L-glutamate <=> H(+) + NH4(+) + 2-oxoglutarate + NADPH in the intracellular. L-Glutamate:NADP+ oxidoreductase (deaminating) (EC 1.4.1.13, 1.4.1.2, 1.4.1.3, 1.4.1.4), encoded by A1C_00650 or A1C_05635. KEGG R00248.
- pyruvate + L-glutamate <=> 2-oxoglutarate + L-alanine zwitterion in the intracellular. L-Alanine:2-oxoglutarate aminotransferase (EC 2.6.1.2), encoded by A1C_00650. KEGG R00258.
- 2 H(+) + NADH(2-) + succinate(2-) <=> 4-oxobutanoate + H2O + NAD(+) in the intracellular. Succinate-semialdehyde:NAD+ oxidoreductase (EC 1.2.1.16, 1.2.1.24), encoded by A1C_03370. KEGG R00713.

Genes: A1C_00650, A1C_03370, A1C_05635, A1C_03605